Pathway: Purine metabolism - Actinomyces sp. oral taxon 897
KEGG pathway acto00230
Organism: Actinomyces sp. oral taxon 897 (Prokaryotes > Bacteria > Actinomycetota > Actinomyces)
The steps and any description are KEGG's general ones. This genome's genes are matched to them by orthology.
Class: Metabolism > Nucleotide metabolism

## Guanine ribonucleotide biosynthesis, IMP => GDP,GTP (module M00050, complete in this genome)
Step 1: IMP => Xanthosine 5'-phosphate. IMP + NAD+ + H2O <=> Xanthosine 5'-phosphate + NADH + H+ (R01130, EC 1.1.1.205). Catalysed by IMP dehydrogenase: C3V41_06435.
Step 2: Xanthosine 5'-phosphate => GMP. ATP + Xanthosine 5'-phosphate + Ammonia <=> AMP + Diphosphate + GMP (R01230, EC 6.3.5.2). Catalysed by GMP synthase (glutamine-hydrolysing): C3V41_09915, C3V41_10175, C3V41_00190, C3V41_10280, C3V41_10335. Alternatively: ATP + Xanthosine 5'-phosphate + L-Glutamine + H2O <=> AMP + Diphosphate + GMP + L-Glutamate (R01231, EC 6.3.5.2). Catalysed by GMP synthase (glutamine-hydrolysing): C3V41_09915, C3V41_10175, C3V41_00190, C3V41_10280, C3V41_10335.
Step 3: GMP <=> GDP. ATP + GMP <=> ADP + GDP (R00332, EC 2.7.4.8). Catalysed by guanylate kinase: C3V41_03550.
Step 4: GDP <=> GTP. ATP + GDP <=> ADP + GTP (R00330, EC 2.7.4.6). Catalysed by nucleoside-diphosphate kinase: C3V41_05780.

## Deoxyribonucleotide biosynthesis, ADP/GDP/CDP/UDP => dATP/dGTP/dCTP/dUTP (module M00053, complete in this genome)
Step 1: ADP => dADP. dADP + Thioredoxin disulfide + H2O <=> Thioredoxin + ADP (R02017, EC 1.17.4.1). Catalysed by ribonucleoside-diphosphate reductase alpha chain: C3V41_08975; ribonucleoside-diphosphate reductase beta chain: nrdF (C3V41_08685).
Step 2: dADP <=> dATP. ATP + dADP <=> ADP + dATP (R01137, EC 2.7.4.6). Catalysed by nucleoside-diphosphate kinase: C3V41_05780.
Step 3: New starting compound: GDP => dGDP. dGDP + Thioredoxin disulfide + H2O <=> GDP + Thioredoxin (R02019, EC 1.17.4.1). Catalysed by ribonucleoside-diphosphate reductase alpha chain: C3V41_08975; ribonucleoside-diphosphate reductase beta chain: nrdF.
Step 4: dGDP <=> dGTP. ATP + dGDP <=> ADP + dGTP (R01857, EC 2.7.4.6). Catalysed by nucleoside-diphosphate kinase: C3V41_05780.
Step 5: New starting compound: CDP => dCDP. dCDP + Thioredoxin disulfide + H2O <=> Thioredoxin + CDP (R02024, EC 1.17.4.1). Catalysed by ribonucleoside-diphosphate reductase alpha chain: C3V41_08975; ribonucleoside-diphosphate reductase beta chain: nrdF.
Step 6: dCDP => dCTP. ATP + dCDP <=> ADP + dCTP (R02326, EC 2.7.4.6). Catalysed by nucleoside-diphosphate kinase: C3V41_05780.
Step 7: New starting compound: UDP => dUDP. dUDP + Thioredoxin disulfide + H2O <=> Thioredoxin + UDP (R02018, EC 1.17.4.1). Catalysed by ribonucleoside-diphosphate reductase alpha chain: C3V41_08975; ribonucleoside-diphosphate reductase beta chain: nrdF.
Step 8: dUDP => dUTP. ATP + dUDP <=> ADP + dUTP (R02331, EC 2.7.4.6). Catalysed by nucleoside-diphosphate kinase: C3V41_05780.

## De novo purine biosynthesis, PRPP + glutamine => IMP (module M00048, partly present)
Step 1: 5-Phospho-alpha-D-ribose 1-diphosphate + L-Glutamine => 5-Phosphoribosylamine. 5-Phosphoribosylamine + Diphosphate + L-Glutamate <=> L-Glutamine + 5-Phospho-alpha-D-ribose 1-diphosphate + H2O (R01072, EC 2.4.2.14). Catalysed by amidophosphoribosyltransferase: purF (C3V41_11545).
Step 2: 5-Phosphoribosylamine => 5'-Phosphoribosylglycinamide. ATP + 5-Phosphoribosylamine + Glycine <=> ADP + Orthophosphate + 5'-Phosphoribosylglycinamide (R04144, EC 6.3.4.13). Catalysed by phosphoribosylamine---glycine ligase: C3V41_11380.
Step 3: 5'-Phosphoribosylglycinamide => 5'-Phosphoribosyl-N-formylglycinamide. Formate + ATP + 5'-Phosphoribosylglycinamide <=> ADP + Orthophosphate + 5'-Phosphoribosyl-N-formylglycinamide (R06974, EC 6.3.1.21). Catalysed by phosphoribosylglycinamide formyltransferase 2: C3V41_03380.
Step 4: 5'-Phosphoribosyl-N-formylglycinamide => 2-(Formamido)-N1-(5'-phosphoribosyl)acetamidine. ATP + 5'-Phosphoribosyl-N-formylglycinamide + L-Glutamine + H2O <=> ADP + Orthophosphate + 2-(Formamido)-N1-(5'-phosphoribosyl)acetamidine + L-Glutamate (R04463, EC 6.3.5.3). Catalysed by phosphoribosylformylglycinamidine synthase subunit PurS: C3V41_11425; phosphoribosylformylglycinamidine synthase subunit PurQ / glutaminase: C3V41_11430; phosphoribosylformylglycinamidine synthase subunit PurL: C3V41_11455.
Step 5: 2-(Formamido)-N1-(5'-phosphoribosyl)acetamidine => Aminoimidazole ribotide. ATP + 2-(Formamido)-N1-(5'-phosphoribosyl)acetamidine <=> ADP + Orthophosphate + Aminoimidazole ribotide (R04208, EC 6.3.3.1). Catalysed by phosphoribosylformylglycinamidine cyclo-ligase: C3V41_11550.
Step 6: Aminoimidazole ribotide => 5-Carboxyamino-1-(5-phospho-D-ribosyl)imidazole. ATP + Aminoimidazole ribotide + HCO3- <=> ADP + Orthophosphate + 5-Carboxyamino-1-(5-phospho-D-ribosyl)imidazole (R07404, EC 6.3.4.18). Catalysed by 5-(carboxyamino)imidazole ribonucleotide synthase: C3V41_06135.
Step 7: 5-Carboxyamino-1-(5-phospho-D-ribosyl)imidazole <=> 1-(5-Phospho-D-ribosyl)-5-amino-4-imidazolecarboxylate (R07405, EC 5.4.99.18). Catalysed by 5-(carboxyamino)imidazole ribonucleotide mutase: purE (C3V41_06130).
Step 8: 1-(5-Phospho-D-ribosyl)-5-amino-4-imidazolecarboxylate <=> 1-(5'-Phosphoribosyl)-5-amino-4-(N-succinocarboxamide)-imidazole. ATP + 1-(5-Phospho-D-ribosyl)-5-amino-4-imidazolecarboxylate + L-Aspartate <=> ADP + Orthophosphate + 1-(5'-Phosphoribosyl)-5-amino-4-(N-succinocarboxamide)-imidazole (R04591, EC 6.3.2.6). Catalysed by phosphoribosylaminoimidazole-succinocarboxamide synthase: C3V41_11395.
Step 9: 1-(5'-Phosphoribosyl)-5-amino-4-(N-succinocarboxamide)-imidazole <=> 1-(5'-Phosphoribosyl)-5-amino-4-imidazolecarboxamide. Reaction R04559. No gene is listed for this step.
Step 10: 1-(5'-Phosphoribosyl)-5-amino-4-imidazolecarboxamide => 1-(5'-Phosphoribosyl)-5-formamido-4-imidazolecarboxamide. 10-Formyltetrahydrofolate + 1-(5'-Phosphoribosyl)-5-amino-4-imidazolecarboxamide <=> Tetrahydrofolate + 1-(5'-Phosphoribosyl)-5-formamido-4-imidazolecarboxamide (R04560, EC 2.1.2.3). Catalysed by phosphoribosylaminoimidazolecarboxamide formyltransferase / IMP cyclohydrolase: C3V41_01390.
Step 11: 1-(5'-Phosphoribosyl)-5-formamido-4-imidazolecarboxamide <=> IMP. IMP + H2O <=> 1-(5'-Phosphoribosyl)-5-formamido-4-imidazolecarboxamide (R01127, EC 3.5.4.10). Catalysed by phosphoribosylaminoimidazolecarboxamide formyltransferase / IMP cyclohydrolase: C3V41_01390.

## Adenine ribonucleotide biosynthesis, IMP => ADP,ATP (module M00049, partly present)
Step 1: IMP => N6-(1,2-Dicarboxyethyl)-AMP. Reaction R01135. No gene is listed for this step.
Step 2: N6-(1,2-Dicarboxyethyl)-AMP => AMP. Reaction R01083. No gene is listed for this step.
Step 3: AMP <=> ADP. ATP + AMP <=> 2 ADP (R00127, EC 2.7.4.3). Catalysed by adenylate kinase: C3V41_06645.
Step 4: ADP <=> ATP. ATP + NDP <=> ADP + Nucleoside triphosphate (R00331, EC 2.7.4.6). Catalysed by nucleoside-diphosphate kinase: C3V41_05780.

## Further reactions
- Adenosine => Inosine. Adenosine + H2O <=> Inosine + Ammonia (R01560, EC 3.5.4.4). Catalysed by purine-nucleoside/S-methyl-5'-thioadenosine phosphorylase / adenosine deaminase: pgeF (C3V41_01950).
- Inosine <=> Hypoxanthine. Inosine + Orthophosphate <=> Hypoxanthine + alpha-D-Ribose 1-phosphate (R01863, EC 2.4.2.1). Catalysed by purine-nucleoside phosphorylase: C3V41_08360, C3V41_05865; purine-nucleoside phosphorylase: deoD (C3V41_04385); purine-nucleoside/S-methyl-5'-thioadenosine phosphorylase / adenosine deaminase: pgeF.
- Guanosine <=> Guanine. Guanosine + Orthophosphate <=> Guanine + alpha-D-Ribose 1-phosphate (R02147, EC 2.4.2.1). Catalysed by purine-nucleoside phosphorylase: C3V41_08360, C3V41_05865; purine-nucleoside phosphorylase: deoD; purine-nucleoside/S-methyl-5'-thioadenosine phosphorylase / adenosine deaminase: pgeF.
- D-Ribose 5-phosphate => 5-Phospho-alpha-D-ribose 1-diphosphate. ATP + D-Ribose 5-phosphate <=> AMP + 5-Phospho-alpha-D-ribose 1-diphosphate (R01049, EC 2.7.6.1). Catalysed by ribose-phosphate pyrophosphokinase: C3V41_08550.
- 1-(5'-Phosphoribosyl)-5-amino-4-imidazolecarboxamide <=> 5-Amino-4-imidazolecarboxyamide. 1-(5'-Phosphoribosyl)-5-amino-4-imidazolecarboxamide + Diphosphate <=> 5-Amino-4-imidazolecarboxyamide + 5-Phospho-alpha-D-ribose 1-diphosphate (R04378, EC 2.4.2.7). Catalysed by adenine phosphoribosyltransferase: C3V41_04130.
- Hypoxanthine => IMP. IMP + Diphosphate <=> Hypoxanthine + 5-Phospho-alpha-D-ribose 1-diphosphate (R01132, EC 2.4.2.8). Catalysed by hypoxanthine phosphoribosyltransferase: hpt (C3V41_11740).
- Adenine <=> Deoxyadenosine. Deoxyadenosine + Orthophosphate <=> Adenine + 2-Deoxy-D-ribose 1-phosphate (R02557, EC 2.4.2.1). Catalysed by purine-nucleoside phosphorylase: C3V41_08360, C3V41_05865; purine-nucleoside phosphorylase: deoD.
- dAMP <=> dADP. ATP + dAMP <=> ADP + dADP (R01547, EC 2.7.4.3). Catalysed by adenylate kinase: C3V41_06645.
- Deoxyinosine <=> Hypoxanthine. Deoxyinosine + Orthophosphate <=> Hypoxanthine + 2-Deoxy-D-ribose 1-phosphate (R02748, EC 2.4.2.1). Catalysed by purine-nucleoside phosphorylase: C3V41_08360, C3V41_05865; purine-nucleoside phosphorylase: deoD.
- AMP <=> Adenine. AMP + Diphosphate <=> Adenine + 5-Phospho-alpha-D-ribose 1-diphosphate (R00190, EC 2.4.2.7). Catalysed by adenine phosphoribosyltransferase: C3V41_04130.
- Adenosine <=> Adenine. Adenosine + Orthophosphate <=> Adenine + alpha-D-Ribose 1-phosphate (R01561, EC 2.4.2.1). Catalysed by purine-nucleoside phosphorylase: C3V41_08360, C3V41_05865; purine-nucleoside phosphorylase: deoD; purine-nucleoside/S-methyl-5'-thioadenosine phosphorylase / adenosine deaminase: pgeF.
- Xanthine => Xanthosine 5'-phosphate. Xanthosine 5'-phosphate + Diphosphate <=> Xanthine + 5-Phospho-alpha-D-ribose 1-diphosphate (R02142, EC 2.4.2.8). Catalysed by hypoxanthine phosphoribosyltransferase: hpt.
- Xanthosine <=> Xanthine. Xanthosine + Orthophosphate <=> Xanthine + alpha-D-Ribose 1-phosphate (R02297, EC 2.4.2.1). Catalysed by purine-nucleoside phosphorylase: C3V41_08360, C3V41_05865; purine-nucleoside phosphorylase: deoD.
- Carbamoyl phosphate => HCO3- + Ammonia. ATP + Ammonia + HCO3- <=> ADP + Carbamoyl phosphate + H2O (R00150, EC 2.7.2.2). Catalysed by carbamate kinase: C3V41_05095.
- ADP => P1,P4-Bis(5'-adenosyl)tetraphosphate. ADP + ATP <=> Orthophosphate + P1,P4-Bis(5'-adenosyl)tetraphosphate (R00126, EC 2.7.7.53). Catalysed by ATP adenylyltransferase: C3V41_04215, C3V41_07755.
- ATP => 3',5'-Cyclic AMP. ATP <=> 3',5'-Cyclic AMP + Diphosphate (R00089, EC 4.6.1.1). Catalysed by adenylate cyclase: C3V41_06165.
- ATP => dATP. ATP + Formate <=> dATP + CO2 + H2O (R11634, EC 1.1.98.6). Catalysed by ribonucleoside-triphosphate reductase (formate): C3V41_09775.
- GMP => IMP. IMP + Ammonia + NADP+ <=> GMP + NADPH + H+ (R01134, EC 1.7.1.7). Catalysed by GMP reductase: C3V41_10070.
- Guanine => GMP. GMP + Diphosphate <=> Guanine + 5-Phospho-alpha-D-ribose 1-diphosphate (R01229, EC 2.4.2.8). Catalysed by hypoxanthine phosphoribosyltransferase: hpt.
- dGTP => dGMP. dGTP + H2O <=> dGMP + Diphosphate (R01855, EC 3.6.1.-). Catalysed by XTP/dITP diphosphohydrolase: C3V41_00880.
- dGMP <=> dGDP. ATP + dGMP <=> ADP + dGDP (R02090, EC 2.7.4.8). Catalysed by guanylate kinase: C3V41_03550.
- dZMP => dZDP. dZMP + ATP <=> dZDP + ADP (R12852, EC 2.7.4.8). Catalysed by guanylate kinase: C3V41_03550.
- dZDP => dZTP. dZDP + ATP <=> dZTP + ADP (R12853, EC 2.7.4.6). Catalysed by nucleoside-diphosphate kinase: C3V41_05780.
- Deoxyguanosine <=> Guanine. Deoxyguanosine + Orthophosphate <=> Guanine + 2-Deoxy-D-ribose 1-phosphate (R01969, EC 2.4.2.1). Catalysed by purine-nucleoside phosphorylase: C3V41_08360, C3V41_05865; purine-nucleoside phosphorylase: deoD.
- dGTP => Deoxyguanosine. dGTP + H2O <=> Deoxyguanosine + Triphosphate (R01856, EC 3.1.5.1). Catalysed by dGTPase: C3V41_02535.
- GTP => Guanosine 3'-diphosphate 5'-triphosphate. ATP + GTP <=> AMP + Guanosine 3'-diphosphate 5'-triphosphate (R00429, EC 2.7.6.5). Catalysed by GTP diphosphokinase / guanosine-3',5'-bis(diphosphate) 3'-diphosphatase: C3V41_04125.
- Guanosine 3'-diphosphate 5'-triphosphate <=> Guanosine 3',5'-bis(diphosphate). Guanosine 3'-diphosphate 5'-triphosphate + H2O <=> Guanosine 3',5'-bis(diphosphate) + Orthophosphate (R03409, EC 3.6.1.11, 3.6.1.40). Catalysed by exopolyphosphatase / guanosine-5'-triphosphate,3'-diphosphate pyrophosphatase: C3V41_10455.
- Guanosine 3',5'-bis(diphosphate) <=> GDP. Guanosine 3',5'-bis(diphosphate) + H2O <=> GDP + Diphosphate (R00336, EC 3.1.7.2). Catalysed by GTP diphosphokinase / guanosine-3',5'-bis(diphosphate) 3'-diphosphatase: C3V41_04125.
- GTP => 3',5'-Cyclic GMP. GTP <=> 3',5'-Cyclic GMP + Diphosphate (R00434, EC 4.6.1.1). Catalysed by adenylate cyclase: C3V41_06165.
- GTP => dGTP. GTP + Formate <=> dGTP + CO2 + H2O (R11633, EC 1.1.98.6). Catalysed by ribonucleoside-triphosphate reductase (formate): C3V41_09775.
- IDP <=> ITP. ATP + IDP <=> ADP + ITP (R00722, EC 2.7.4.6). Catalysed by nucleoside-diphosphate kinase: C3V41_05780.
- ITP => IMP. ITP + H2O <=> IMP + Diphosphate (R00720, EC 3.6.1.66). Catalysed by XTP/dITP diphosphohydrolase: C3V41_00880.
- alpha-D-Ribose 1-phosphate <=> D-Ribose 5-phosphate (R01057, EC 5.4.2.2). Catalysed by phosphoglucomutase: C3V41_09020.
- XTP => Xanthosine 5'-phosphate. XTP + H2O <=> Xanthosine 5'-phosphate + Diphosphate (R02720, EC 3.6.1.66). Catalysed by XTP/dITP diphosphohydrolase: C3V41_00880.
- dIDP <=> dITP. ATP + dIDP <=> ADP + dITP (R03530, EC 2.7.4.6). Catalysed by nucleoside-diphosphate kinase: C3V41_05780.
- dITP => 2'-Deoxyinosine 5'-phosphate. dITP + H2O <=> 2'-Deoxyinosine 5'-phosphate + Diphosphate (R03531, EC 3.6.1.66). Catalysed by XTP/dITP diphosphohydrolase: C3V41_00880.
- Adenylyl sulfate => P1,P4-Bis(5'-adenosyl)tetraphosphate. Adenylyl sulfate + ATP <=> Sulfate + P1,P4-Bis(5'-adenosyl)tetraphosphate (R01618, EC 2.7.7.53). Catalysed by ATP adenylyltransferase: C3V41_04215, C3V41_07755.

## Modules complete in this genome
- Guanine ribonucleotide biosynthesis, IMP => GDP,GTP (M00050)
- Deoxyribonucleotide biosynthesis, ADP/GDP/CDP/UDP => dATP/dGTP/dCTP/dUTP (M00053)
- PRPP biosynthesis, ribose-5P => PRPP (M00005)
